One subsystem of EhellemSwiss (maureencarey/paradigm), a genome-scale metabolic model of an organism or community that the file does not name: 7 reactions and 1 gene.
The model file names no subsystems; reactions are grouped by the subsystem or pathway that their identifiers have in BiGG, VMH, KEGG or MetaCyc, so a group may be only a fragment of its pathway.

- ATP [cytosol] + H2O [cytosol] + Phosphatidylserine (ditetradecanoyl, n-C14:0) [cytosol] → ADP [cytosol] + H+ [cytosol] + Phosphate [cytosol] + Phosphatidylserine (ditetradecanoyl, n-C14:0) [periplasm]. Phosphatidylserine transport via ABC system (n-C14:0, periplasm), encoded by KMI_111030-t26_1-p1.
- ATP [cytosol] + H2O [cytosol] + Phosphatidylserine (dioctadecanoyl, n-C18:0) [cytosol] → ADP [cytosol] + H+ [cytosol] + Phosphate [cytosol] + Phosphatidylserine (dioctadecanoyl, n-C18:0) [periplasm]. Phosphatidylserine transport via ABC system (n-C18:0, periplasm), encoded by KMI_111030-t26_1-p1.
- ATP [cytosol] + H2O [cytosol] + Phosphatidylserine (ditetradec-7-enoyl, n-C14:1) [cytosol] → ADP [cytosol] + H+ [cytosol] + Phosphate [cytosol] + Phosphatidylserine (ditetradec-7-enoyl, n-C14:1) [periplasm]. Phosphatidylserine transport via ABC system (n-C14:1, periplasm), encoded by KMI_111030-t26_1-p1.
- ATP [cytosol] + H2O [cytosol] + Phosphatidylserine (dihexadec-9-enoyl, n-C16:1) [cytosol] → ADP [cytosol] + H+ [cytosol] + Phosphate [cytosol] + Phosphatidylserine (dihexadec-9-enoyl, n-C16:1) [periplasm]. Phosphatidylserine transport via ABC system (n-C16:1, periplasm), encoded by KMI_111030-t26_1-p1.
- ATP [cytosol] + H2O [cytosol] + Phosphatidylserine (didodecanoyl, n-C12:0) [cytosol] → ADP [cytosol] + H+ [cytosol] + Phosphate [cytosol] + Phosphatidylserine (didodecanoyl, n-C12:0) [periplasm]. Phosphatidylserine transport via ABC system (n-C12:0, periplasm), encoded by KMI_111030-t26_1-p1.
- ATP [cytosol] + H2O [cytosol] + Phosphatidylserine (dihexadecanoyl, n-C16:0) [cytosol] → ADP [cytosol] + H+ [cytosol] + Phosphate [cytosol] + Phosphatidylserine (dihexadecanoyl, n-C16:0) [periplasm]. Phosphatidylserine transport via ABC system (n-C16:0, periplasm), encoded by KMI_111030-t26_1-p1.
- ATP [cytosol] + H2O [cytosol] + Phosphatidylserine (dioctadec-11-enoyl, n-C18:1) [cytosol] → ADP [cytosol] + H+ [cytosol] + Phosphate [cytosol] + Phosphatidylserine (dioctadec-11-enoyl, n-C18:1) [periplasm]. Phosphatidylserine transport via ABC system (n-C18:1, periplasm), encoded by KMI_111030-t26_1-p1.

Subsystem: Transport, Inner Membrane